Galactose metabolism in an organism or community that the file does not name
Subsystem of SR_RA_Cellulose (itsamit/BovineGut), a genome-scale metabolic model of an organism or community that the file does not name. It holds 27 reactions and 38 genes.
The model file names no subsystems; reactions are grouped by the subsystem or pathway that their identifiers have in BiGG, VMH, KEGG or MetaCyc, so a group may be only a fragment of its pathway.

- Galactinol + H2O ⇌ L-Inositol + Galactose in the c0sr. 3 O alpha D Galactosyl 1D myo inositol galactohydrolase (EC 3.2.1.22), encoded by fig|6666666.1104745.peg.213.
- Epimelibiose + H2O ⇌ D-Mannose + Galactose in the c0sr. Epimelibiose galactohydrolase (EC 3.2.1.22), encoded by fig|6666666.1104745.peg.213.
- Melibiose + H2O ⇌ D-Glucose + Galactose in the c0sr. melibiose galactohydrolase (EC 3.2.1.22), encoded by fig|6666666.1104745.peg.924 or fig|6666666.1104745.peg.213.
- Galactosylglycerol + H2O ⇌ Glycerol + Galactose in the c0sr. Galactosylglycerol galactohydrolase (EC 3.2.1.22), encoded by fig|6666666.1104745.peg.213.
- ATP + Galactose ⇌ ADP + H+ + D-Galactose 1-phosphate in the c0sr. ATP:D-galactose 1-phosphotransferase (EC 2.7.1.6), encoded by fig|6666666.1104745.peg.921.
- D-Galactose 1-phosphate + UTP ⇌ PPi + UDP-galactose in the c0sr. UTP alpha D galactose 1 phosphate uridylyltransferase (EC 2.7.7.10), encoded by fig|6666666.1104745.peg.620 or fig|6666666.1104745.peg.919.
- UDP-glucose ⇌ UDP-galactose in the c0sr. UDPglucose 4-epimerase (EC 5.1.3.2), encoded by fig|6666666.1104745.peg.185 or fig|6666666.1104745.peg.1821 or fig|6666666.1104745.peg.1264 or fig|6666666.1104745.peg.920 or fig|6666666.1104745.peg.1722 or fig|6666666.1104745.peg.89.
- UDP-galactose ⇌ UDP-D-galacto-1,4-furanose in the c0sr. UDP-D-galactopyranose furanomutase (EC 5.4.99.9), encoded by fig|6666666.1104745.peg.186.
- Melibiitol + H2O ⇌ Sorbitol + Galactose in the c0sr. Melibiitol galactohydrolase (EC 3.2.1.22), encoded by fig|6666666.1104745.peg.213.
- 6-Phospho-D-galactose ⇌ D-Tagatose 6-phosphate in the c0sr. D-Galactose 6-phosphate ketol-isomerase (EC 5.3.1.26), encoded by fig|6666666.1104745.peg.1989.
- D-Tagatose 6-phosphate + ATP ⇌ D-Tagatose 1,6-biphosphate + ADP + H+ in the c0sr. ATP:D-tagatose-6-phosphate 1-phosphotransferase (EC 2.7.1.11, 2.7.1.144, 2.7.1.56), encoded by ((fig|6666666.1104745.peg.1923) and unknown gene) or fig|6666666.1104745.peg.2114 or fig|6666666.1104745.peg.1964 or fig|6666666.1104745.peg.921.
- D-Tagatose 1,6-biphosphate ⇌ Glycerone-phosphate + Glyceraldehyde3-phosphate in the c0sr. D tagatose 1 6 bisphosphate D glyceraldehyde 3 phosphate lyase glycerone phosphate forming (EC 4.1.2.40), encoded by fig|6666666.1104745.peg.298.
- 2-Dehydro-3-deoxy-D-galactonate 6-phosphate ⇌ Pyruvate + Glyceraldehyde3-phosphate in the c0sr. 2 dehydro 3 deoxy D galactonate 6 phosphate D glyceraldehyde 3 phosphate lyase pyruvate forming (EC 4.1.2.21, 4.1.2.55), encoded by fig|6666666.1104745.peg.1994 or fig|6666666.1104745.peg.1171.
- NAD + Galactitol 1-phosphate ⇌ NADH + H+ + D-Tagatose 6-phosphate in the c0sr. Galactitol-1-phosphate:NAD oxidoreductase (EC 1.1.1.-, 1.1.1.251), encoded by fig|6666666.1104745.peg.192 or fig|6666666.1104745.peg.226 or fig|6666666.1104745.peg.226 or fig|6666666.1104745.peg.192.
- Stachyose + H2O → Galactose + Melitose in the c0sr. a-galactosidase (stachyose) (EC 3.2.1.22), encoded by fig|6666666.1104745.peg.924 or fig|6666666.1104745.peg.213.
- Melitose + H2O → Sucrose + Galactose in the c0sr. Raffinose galactohydrolase (EC 3.2.1.22), encoded by fig|6666666.1104745.peg.924 or fig|6666666.1104745.peg.213.
- H2O + Melitose → D-Fructose + Melibiose in the c0sr. Raffinose fructohydrolase (EC 3.2.1.26), encoded by fig|6666666.1104745.peg.216.
- Manninotriose + H2O → Galactose + Melibiose in the c0sr. rxn03838 (EC 3.2.1.22), encoded by fig|6666666.1104745.peg.924 or fig|6666666.1104745.peg.213.
- D-Tagatose 6-phosphate + ATP ⇌ D-Tagatose 1,6-biphosphate + ADP + H+ in the c0ra. ATP:D-tagatose-6-phosphate 1-phosphotransferase (EC 2.7.1.11, 2.7.1.144, 2.7.1.56), encoded by ((fig|6666666.1104744.peg.1149) and unknown gene) or fig|6666666.1104744.peg.2678 or fig|6666666.1104744.peg.1779 or fig|6666666.1104744.peg.460 or fig|6666666.1104744.peg.1757.
- UDP-glucose ⇌ UDP-galactose in the c0ra. UDPglucose 4-epimerase (EC 5.1.3.2), encoded by fig|6666666.1104744.peg.4176 or fig|6666666.1104744.peg.334 or fig|6666666.1104744.peg.3893 or fig|6666666.1104744.peg.1367.
- D-Galactose 1-phosphate + UTP ⇌ PPi + UDP-galactose in the c0ra. UTP alpha D galactose 1 phosphate uridylyltransferase (EC 2.7.7.10), encoded by fig|6666666.1104744.peg.2265.
- Stachyose + H2O → Galactose + Melitose in the c0ra. a-galactosidase (stachyose) (EC 3.2.1.22), encoded by fig|6666666.1104744.peg.1151 or fig|6666666.1104744.peg.1711 or fig|6666666.1104744.peg.160 or fig|6666666.1104744.peg.636 or fig|6666666.1104744.peg.1100.
- Melibiose + H2O ⇌ D-Glucose + Galactose in the c0ra. melibiose galactohydrolase (EC 3.2.1.22), encoded by fig|6666666.1104744.peg.1151 or fig|6666666.1104744.peg.160 or fig|6666666.1104744.peg.1711 or fig|6666666.1104744.peg.636 or fig|6666666.1104744.peg.1100.
- ATP + Galactose ⇌ ADP + H+ + D-Galactose 1-phosphate in the c0ra. ATP:D-galactose 1-phosphotransferase (EC 2.7.1.6), encoded by fig|6666666.1104744.peg.1757.
- Melitose + H2O → Sucrose + Galactose in the c0ra. Raffinose galactohydrolase (EC 3.2.1.22), encoded by fig|6666666.1104744.peg.636 or fig|6666666.1104744.peg.1100 or fig|6666666.1104744.peg.1151 or fig|6666666.1104744.peg.160 or fig|6666666.1104744.peg.1711.
- H2O + Melitose → D-Fructose + Melibiose in the c0ra. Raffinose fructohydrolase (EC 3.2.1.26), encoded by fig|6666666.1104744.peg.703.
- Manninotriose + H2O → Galactose + Melibiose in the c0ra. rxn03838 (EC 3.2.1.22), encoded by fig|6666666.1104744.peg.636 or fig|6666666.1104744.peg.1100 or fig|6666666.1104744.peg.1151 or fig|6666666.1104744.peg.160 or fig|6666666.1104744.peg.1711.